Fatty acid metabolism - Escherichia coli O9 HS (commensal)
KEGG pathway ecx01212
Organism: Escherichia coli O9 HS (commensal) (Prokaryotes > Bacteria > Enterobacteria > Escherichia)
The steps and any description are KEGG's general ones. This genome's genes are matched to them by orthology.
Class: Pathway map

Fatty acid biosynthesis, elongation (module M00083, complete in this genome):
1. Acetyl-[acyl-carrier protein] + Malonyl-[acyl-carrier protein] => Acetoacetyl-[acp]. Acetyl-[acyl-carrier protein] + Malonyl-[acyl-carrier protein] <=> Acetoacetyl-[acp] + CO2 + Acyl-carrier protein (R04355, EC 2.3.1.179, 2.3.1.41). Catalysed by 3-oxoacyl-[acyl-carrier-protein] synthase I: fabB (EcHS_A2474); 3-oxoacyl-[acyl-carrier-protein] synthase II: fabF (EcHS_A1217).
2. Acetoacetyl-[acp] => (3R)-3-Hydroxybutanoyl-[acyl-carrier protein]. (3R)-3-Hydroxybutanoyl-[acyl-carrier protein] + NADP+ <=> Acetoacetyl-[acp] + NADPH + H+ (R04533, EC 1.1.1.100). Catalysed by 3-oxoacyl-[acyl-carrier protein] reductase: fabG (EcHS_A1215).
3. (3R)-3-Hydroxybutanoyl-[acyl-carrier protein] => But-2-enoyl-[acyl-carrier protein]. (3R)-3-Hydroxybutanoyl-[acyl-carrier protein] <=> But-2-enoyl-[acyl-carrier protein] + H2O (R04428, EC 4.2.1.59). Catalysed by 3-hydroxyacyl-[acyl-carrier protein] dehydratase / trans-2-decenoyl-[acyl-carrier protein] isomerase: fabA (EcHS_A1063); 3-hydroxyacyl-[acyl-carrier-protein] dehydratase: fabZ (EcHS_A0182).
4. But-2-enoyl-[acyl-carrier protein] => Butyryl-[acp]. Butyryl-[acp] + NAD+ <=> But-2-enoyl-[acyl-carrier protein] + NADH + H+ (R04429, EC 1.3.1.9). Catalysed by enoyl-[acyl-carrier protein] reductase I: fabI (EcHS_A1401). Alternatively: Butyryl-[acp] + NADP+ <=> But-2-enoyl-[acyl-carrier protein] + NADPH + H+ (R04430, EC 1.3.1.10). Catalysed by enoyl-[acyl-carrier protein] reductase I: fabI.
5. Butyryl-[acp] + Malonyl-[acyl-carrier protein] => 3-Oxohexanoyl-[acp]. Butyryl-[acp] + Malonyl-[acyl-carrier protein] <=> 3-Oxohexanoyl-[acp] + CO2 + Acyl-carrier protein (R04952, EC 2.3.1.179, 2.3.1.41). Catalysed by 3-oxoacyl-[acyl-carrier-protein] synthase I: fabB; 3-oxoacyl-[acyl-carrier-protein] synthase II: fabF.
6. 3-Oxohexanoyl-[acp] => (3R)-3-Hydroxyhexanoyl-[acyl-carrier protein]. (3R)-3-Hydroxyhexanoyl-[acyl-carrier protein] + NADP+ <=> 3-Oxohexanoyl-[acp] + NADPH + H+ (R04953, EC 1.1.1.100). Catalysed by 3-oxoacyl-[acyl-carrier protein] reductase: fabG.
7. (3R)-3-Hydroxyhexanoyl-[acyl-carrier protein] => trans-Hex-2-enoyl-[acp]. (3R)-3-Hydroxyhexanoyl-[acyl-carrier protein] <=> trans-Hex-2-enoyl-[acp] + H2O (R04954, EC 4.2.1.59). Catalysed by 3-hydroxyacyl-[acyl-carrier protein] dehydratase / trans-2-decenoyl-[acyl-carrier protein] isomerase: fabA; 3-hydroxyacyl-[acyl-carrier-protein] dehydratase: fabZ.
8. trans-Hex-2-enoyl-[acp] => Hexanoyl-[acp]. Hexanoyl-[acp] + NAD+ <=> trans-Hex-2-enoyl-[acp] + NADH + H+ (R04955, EC 1.3.1.9). Catalysed by enoyl-[acyl-carrier protein] reductase I: fabI. Alternatively: Hexanoyl-[acp] + NADP+ <=> trans-Hex-2-enoyl-[acp] + NADPH + H+ (R04956, EC 1.3.1.10). Catalysed by enoyl-[acyl-carrier protein] reductase I: fabI.
9. Hexanoyl-[acp] + Malonyl-[acyl-carrier protein] => 3-Oxooctanoyl-[acp]. Hexanoyl-[acp] + Malonyl-[acyl-carrier protein] <=> 3-Oxooctanoyl-[acp] + CO2 + Acyl-carrier protein (R04957, EC 2.3.1.179, 2.3.1.41). Catalysed by 3-oxoacyl-[acyl-carrier-protein] synthase I: fabB; 3-oxoacyl-[acyl-carrier-protein] synthase II: fabF.
10. 3-Oxooctanoyl-[acp] => (3R)-3-Hydroxyoctanoyl-[acyl-carrier protein]. (3R)-3-Hydroxyoctanoyl-[acyl-carrier protein] + NADP+ <=> 3-Oxooctanoyl-[acp] + NADPH + H+ (R04536, EC 1.1.1.100). Catalysed by 3-oxoacyl-[acyl-carrier protein] reductase: fabG.
11. (3R)-3-Hydroxyoctanoyl-[acyl-carrier protein] => trans-Oct-2-enoyl-[acp]. (3R)-3-Hydroxyoctanoyl-[acyl-carrier protein] <=> trans-Oct-2-enoyl-[acp] + H2O (R04537, EC 4.2.1.59). Catalysed by 3-hydroxyacyl-[acyl-carrier protein] dehydratase / trans-2-decenoyl-[acyl-carrier protein] isomerase: fabA; 3-hydroxyacyl-[acyl-carrier-protein] dehydratase: fabZ.
12. trans-Oct-2-enoyl-[acp] => Octanoyl-[acp]. Octanoyl-[acp] + NAD+ <=> trans-Oct-2-enoyl-[acp] + NADH + H+ (R04958, EC 1.3.1.9). Catalysed by enoyl-[acyl-carrier protein] reductase I: fabI. Alternatively: Octanoyl-[acp] + NADP+ <=> trans-Oct-2-enoyl-[acp] + NADPH + H+ (R04959, EC 1.3.1.10). Catalysed by enoyl-[acyl-carrier protein] reductase I: fabI.
13. Octanoyl-[acp] + Malonyl-[acyl-carrier protein] => 3-Oxodecanoyl-[acp]. Octanoyl-[acp] + Malonyl-[acyl-carrier protein] <=> 3-Oxodecanoyl-[acp] + CO2 + Acyl-carrier protein (R04960, EC 2.3.1.179, 2.3.1.41). Catalysed by 3-oxoacyl-[acyl-carrier-protein] synthase I: fabB; 3-oxoacyl-[acyl-carrier-protein] synthase II: fabF.
14. 3-Oxodecanoyl-[acp] => (3R)-3-Hydroxydecanoyl-[acyl-carrier protein]. (3R)-3-Hydroxydecanoyl-[acyl-carrier protein] + NADP+ <=> 3-Oxodecanoyl-[acp] + NADPH (R04534, EC 1.1.1.100). Catalysed by 3-oxoacyl-[acyl-carrier protein] reductase: fabG.
15. (3R)-3-Hydroxydecanoyl-[acyl-carrier protein] => trans-Dec-2-enoyl-[acp]. (3R)-3-Hydroxydecanoyl-[acyl-carrier protein] <=> trans-Dec-2-enoyl-[acp] + H2O (R04535, EC 4.2.1.59). Catalysed by 3-hydroxyacyl-[acyl-carrier protein] dehydratase / trans-2-decenoyl-[acyl-carrier protein] isomerase: fabA; 3-hydroxyacyl-[acyl-carrier-protein] dehydratase: fabZ.
16. trans-Dec-2-enoyl-[acp] => Decanoyl-[acp]. Decanoyl-[acp] + NAD+ <=> trans-Dec-2-enoyl-[acp] + NADH + H+ (R04961, EC 1.3.1.9). Catalysed by enoyl-[acyl-carrier protein] reductase I: fabI. Alternatively: Decanoyl-[acp] + NADP+ <=> trans-Dec-2-enoyl-[acp] + NADPH + H+ (R04962, EC 1.3.1.10). Catalysed by enoyl-[acyl-carrier protein] reductase I: fabI.
17. Decanoyl-[acp] + Malonyl-[acyl-carrier protein] => 3-Oxododecanoyl-[acp]. Decanoyl-[acp] + Malonyl-[acyl-carrier protein] <=> 3-Oxododecanoyl-[acp] + CO2 + Acyl-carrier protein (R04963, EC 2.3.1.179, 2.3.1.41). Catalysed by 3-oxoacyl-[acyl-carrier-protein] synthase I: fabB; 3-oxoacyl-[acyl-carrier-protein] synthase II: fabF.
18. 3-Oxododecanoyl-[acp] => (3R)-3-Hydroxydodecanoyl-[acyl-carrier protein]. (3R)-3-Hydroxydodecanoyl-[acyl-carrier protein] + NADP+ <=> 3-Oxododecanoyl-[acp] + NADPH + H+ (R04964, EC 1.1.1.100). Catalysed by 3-oxoacyl-[acyl-carrier protein] reductase: fabG.
19. (3R)-3-Hydroxydodecanoyl-[acyl-carrier protein] => trans-Dodec-2-enoyl-[acp]. (3R)-3-Hydroxydodecanoyl-[acyl-carrier protein] <=> trans-Dodec-2-enoyl-[acp] + H2O (R04965, EC 4.2.1.59). Catalysed by 3-hydroxyacyl-[acyl-carrier protein] dehydratase / trans-2-decenoyl-[acyl-carrier protein] isomerase: fabA; 3-hydroxyacyl-[acyl-carrier-protein] dehydratase: fabZ.
20. trans-Dodec-2-enoyl-[acp] => Dodecanoyl-[acyl-carrier protein]. Dodecanoyl-[acyl-carrier protein] + NAD+ <=> trans-Dodec-2-enoyl-[acp] + NADH + H+ (R04724, EC 1.3.1.9). Catalysed by enoyl-[acyl-carrier protein] reductase I: fabI. Alternatively: Dodecanoyl-[acyl-carrier protein] + NADP+ <=> trans-Dodec-2-enoyl-[acp] + NADPH + H+ (R04725, EC 1.3.1.10). Catalysed by enoyl-[acyl-carrier protein] reductase I: fabI.
21. Dodecanoyl-[acyl-carrier protein] + Malonyl-[acyl-carrier protein] => 3-Oxotetradecanoyl-[acp]. Dodecanoyl-[acyl-carrier protein] + Malonyl-[acyl-carrier protein] <=> 3-Oxotetradecanoyl-[acp] + CO2 + Acyl-carrier protein (R04726, EC 2.3.1.179, 2.3.1.41). Catalysed by 3-oxoacyl-[acyl-carrier-protein] synthase I: fabB; 3-oxoacyl-[acyl-carrier-protein] synthase II: fabF.
22. 3-Oxotetradecanoyl-[acp] => (3R)-3-Hydroxytetradecanoyl-[acyl-carrier protein]. (3R)-3-Hydroxytetradecanoyl-[acyl-carrier protein] + NADP+ <=> 3-Oxotetradecanoyl-[acp] + NADPH + H+ (R04566, EC 1.1.1.100). Catalysed by 3-oxoacyl-[acyl-carrier protein] reductase: fabG.
23. (3R)-3-Hydroxytetradecanoyl-[acyl-carrier protein] => trans-Tetradec-2-enoyl-[acp]. (3R)-3-Hydroxytetradecanoyl-[acyl-carrier protein] <=> trans-Tetradec-2-enoyl-[acp] + H2O (R04568, EC 4.2.1.59). Catalysed by 3-hydroxyacyl-[acyl-carrier protein] dehydratase / trans-2-decenoyl-[acyl-carrier protein] isomerase: fabA; 3-hydroxyacyl-[acyl-carrier-protein] dehydratase: fabZ.
24. trans-Tetradec-2-enoyl-[acp] => Tetradecanoyl-[acp]. Tetradecanoyl-[acp] + NAD+ <=> trans-Tetradec-2-enoyl-[acp] + NADH + H+ (R04966, EC 1.3.1.9). Catalysed by enoyl-[acyl-carrier protein] reductase I: fabI. Alternatively: Tetradecanoyl-[acp] + NADP+ <=> trans-Tetradec-2-enoyl-[acp] + NADPH + H+ (R04967, EC 1.3.1.10). Catalysed by enoyl-[acyl-carrier protein] reductase I: fabI.
25. Tetradecanoyl-[acp] + Malonyl-[acyl-carrier protein] => 3-Oxohexadecanoyl-[acp]. Tetradecanoyl-[acp] + Malonyl-[acyl-carrier protein] <=> 3-Oxohexadecanoyl-[acp] + CO2 + Acyl-carrier protein (R04968, EC 2.3.1.179, 2.3.1.41). Catalysed by 3-oxoacyl-[acyl-carrier-protein] synthase I: fabB; 3-oxoacyl-[acyl-carrier-protein] synthase II: fabF.
26. 3-Oxohexadecanoyl-[acp] => (3R)-3-Hydroxypalmitoyl-[acyl-carrier protein]. (3R)-3-Hydroxypalmitoyl-[acyl-carrier protein] + NADP+ <=> 3-Oxohexadecanoyl-[acp] + NADPH + H+ (R04543, EC 1.1.1.100). Catalysed by 3-oxoacyl-[acyl-carrier protein] reductase: fabG.
27. (3R)-3-Hydroxypalmitoyl-[acyl-carrier protein] => trans-Hexadec-2-enoyl-[acp]. (3R)-3-Hydroxypalmitoyl-[acyl-carrier protein] <=> trans-Hexadec-2-enoyl-[acp] + H2O (R04544, EC 4.2.1.59). Catalysed by 3-hydroxyacyl-[acyl-carrier protein] dehydratase / trans-2-decenoyl-[acyl-carrier protein] isomerase: fabA; 3-hydroxyacyl-[acyl-carrier-protein] dehydratase: fabZ.
28. trans-Hexadec-2-enoyl-[acp] => Hexadecanoyl-[acp]. Hexadecanoyl-[acp] + NAD+ <=> trans-Hexadec-2-enoyl-[acp] + NADH + H+ (R04969, EC 1.3.1.9). Catalysed by enoyl-[acyl-carrier protein] reductase I: fabI. Alternatively: Hexadecanoyl-[acp] + NADP+ <=> trans-Hexadec-2-enoyl-[acp] + NADPH + H+ (R04970, EC 1.3.1.10). Catalysed by enoyl-[acyl-carrier protein] reductase I: fabI.

beta-Oxidation (module M00087, complete in this genome):
1. Palmitoyl-CoA => trans-Hexadec-2-enoyl-CoA. Palmitoyl-CoA + FAD <=> trans-Hexadec-2-enoyl-CoA + FADH2 (R01279, EC 1.3.99.-). Catalysed by acyl-CoA dehydrogenase: fadE (EcHS_A0249).
2. trans-Hexadec-2-enoyl-CoA <=> (S)-3-Hydroxyhexadecanoyl-CoA. (S)-3-Hydroxyhexadecanoyl-CoA <=> trans-Hexadec-2-enoyl-CoA + H2O (R04738, EC 4.2.1.17). Catalysed by enoyl-CoA hydratase: EcHS_A1480; 3-hydroxyacyl-CoA dehydrogenase / enoyl-CoA hydratase / 3-hydroxybutyryl-CoA epimerase: fadJ (EcHS_A2492); 3-hydroxyacyl-CoA dehydrogenase / enoyl-CoA hydratase / 3-hydroxybutyryl-CoA epimerase / enoyl-CoA isomerase: fadB (EcHS_A4069).
3. (S)-3-Hydroxyhexadecanoyl-CoA <=> 3-Oxopalmitoyl-CoA. (S)-3-Hydroxyhexadecanoyl-CoA + NAD+ <=> 3-Oxopalmitoyl-CoA + NADH + H+ (R04737, EC 1.1.1.35). Catalysed by 3-hydroxyacyl-CoA dehydrogenase / enoyl-CoA hydratase / 3-hydroxybutyryl-CoA epimerase: fadJ; 3-hydroxyacyl-CoA dehydrogenase / enoyl-CoA hydratase / 3-hydroxybutyryl-CoA epimerase / enoyl-CoA isomerase: fadB.
4. 3-Oxopalmitoyl-CoA <=> Tetradecanoyl-CoA + Acetyl-CoA. Tetradecanoyl-CoA + Acetyl-CoA <=> CoA + 3-Oxopalmitoyl-CoA (R03991, EC 2.3.1.16). Catalysed by acetyl-CoA acyltransferase: fadI (EcHS_A2493), fadA (EcHS_A4068).
5. Tetradecanoyl-CoA => trans-Tetradec-2-enoyl-CoA. Tetradecanoyl-CoA + FAD <=> trans-Tetradec-2-enoyl-CoA + FADH2 (R03990, EC 1.3.99.-). Catalysed by acyl-CoA dehydrogenase: fadE.
6. trans-Tetradec-2-enoyl-CoA <=> (S)-3-Hydroxytetradecanoyl-CoA. (S)-3-Hydroxytetradecanoyl-CoA <=> trans-Tetradec-2-enoyl-CoA + H2O (R04740, EC 4.2.1.17). Catalysed by enoyl-CoA hydratase: EcHS_A1480; 3-hydroxyacyl-CoA dehydrogenase / enoyl-CoA hydratase / 3-hydroxybutyryl-CoA epimerase: fadJ; 3-hydroxyacyl-CoA dehydrogenase / enoyl-CoA hydratase / 3-hydroxybutyryl-CoA epimerase / enoyl-CoA isomerase: fadB.
7. (S)-3-Hydroxytetradecanoyl-CoA <=> 3-Oxotetradecanoyl-CoA. (S)-3-Hydroxytetradecanoyl-CoA + NAD+ <=> 3-Oxotetradecanoyl-CoA + NADH (R04739, EC 1.1.1.35). Catalysed by 3-hydroxyacyl-CoA dehydrogenase / enoyl-CoA hydratase / 3-hydroxybutyryl-CoA epimerase: fadJ; 3-hydroxyacyl-CoA dehydrogenase / enoyl-CoA hydratase / 3-hydroxybutyryl-CoA epimerase / enoyl-CoA isomerase: fadB.
8. 3-Oxotetradecanoyl-CoA <=> Lauroyl-CoA + Acetyl-CoA. Lauroyl-CoA + Acetyl-CoA <=> CoA + 3-Oxotetradecanoyl-CoA (R03858, EC 2.3.1.16). Catalysed by acetyl-CoA acyltransferase: fadI, fadA.
9. Lauroyl-CoA => 2-trans-Dodecenoyl-CoA. Lauroyl-CoA + FAD <=> 2-trans-Dodecenoyl-CoA + FADH2 (R03857, EC 1.3.99.-). Catalysed by acyl-CoA dehydrogenase: fadE.
10. 2-trans-Dodecenoyl-CoA <=> (S)-3-Hydroxydodecanoyl-CoA. (S)-3-Hydroxydodecanoyl-CoA <=> 2-trans-Dodecenoyl-CoA + H2O (R04170, EC 4.2.1.17). Catalysed by enoyl-CoA hydratase: EcHS_A1480; 3-hydroxyacyl-CoA dehydrogenase / enoyl-CoA hydratase / 3-hydroxybutyryl-CoA epimerase: fadJ; 3-hydroxyacyl-CoA dehydrogenase / enoyl-CoA hydratase / 3-hydroxybutyryl-CoA epimerase / enoyl-CoA isomerase: fadB.
11. (S)-3-Hydroxydodecanoyl-CoA <=> 3-Oxododecanoyl-CoA. (S)-3-Hydroxydodecanoyl-CoA + NAD+ <=> 3-Oxododecanoyl-CoA + NADH + H+ (R04741, EC 1.1.1.35). Catalysed by 3-hydroxyacyl-CoA dehydrogenase / enoyl-CoA hydratase / 3-hydroxybutyryl-CoA epimerase: fadJ; 3-hydroxyacyl-CoA dehydrogenase / enoyl-CoA hydratase / 3-hydroxybutyryl-CoA epimerase / enoyl-CoA isomerase: fadB.
12. 3-Oxododecanoyl-CoA <=> Decanoyl-CoA + Acetyl-CoA. Decanoyl-CoA + Acetyl-CoA <=> CoA + 3-Oxododecanoyl-CoA (R04742, EC 2.3.1.16). Catalysed by acetyl-CoA acyltransferase: fadI, fadA.
13. Decanoyl-CoA => trans-Dec-2-enoyl-CoA. Decanoyl-CoA + FAD <=> trans-Dec-2-enoyl-CoA + FADH2 (R04754, EC 1.3.99.-). Catalysed by acyl-CoA dehydrogenase: fadE.
14. trans-Dec-2-enoyl-CoA <=> (S)-Hydroxydecanoyl-CoA. (S)-Hydroxydecanoyl-CoA <=> trans-Dec-2-enoyl-CoA + H2O (R04744, EC 4.2.1.17). Catalysed by enoyl-CoA hydratase: EcHS_A1480; 3-hydroxyacyl-CoA dehydrogenase / enoyl-CoA hydratase / 3-hydroxybutyryl-CoA epimerase: fadJ; 3-hydroxyacyl-CoA dehydrogenase / enoyl-CoA hydratase / 3-hydroxybutyryl-CoA epimerase / enoyl-CoA isomerase: fadB.
15. (S)-Hydroxydecanoyl-CoA <=> 3-Oxodecanoyl-CoA. Reaction R04743. No gene is listed for this step.
16. 3-Oxodecanoyl-CoA <=> Octanoyl-CoA + Acetyl-CoA. Octanoyl-CoA + Acetyl-CoA <=> CoA + 3-Oxodecanoyl-CoA (R03778, EC 2.3.1.16). Catalysed by acetyl-CoA acyltransferase: fadI, fadA.
17. Octanoyl-CoA => trans-Oct-2-enoyl-CoA. Octanoyl-CoA + FAD <=> trans-Oct-2-enoyl-CoA + FADH2 (R03777, EC 1.3.99.-). Catalysed by acyl-CoA dehydrogenase: fadE.
18. trans-Oct-2-enoyl-CoA <=> (S)-3-Hydroxyoctanoyl-CoA. (S)-3-Hydroxyoctanoyl-CoA <=> trans-Oct-2-enoyl-CoA + H2O (R04746, EC 4.2.1.17). Catalysed by enoyl-CoA hydratase: EcHS_A1480; 3-hydroxyacyl-CoA dehydrogenase / enoyl-CoA hydratase / 3-hydroxybutyryl-CoA epimerase: fadJ; 3-hydroxyacyl-CoA dehydrogenase / enoyl-CoA hydratase / 3-hydroxybutyryl-CoA epimerase / enoyl-CoA isomerase: fadB.
19. (S)-3-Hydroxyoctanoyl-CoA <=> 3-Oxooctanoyl-CoA. (S)-3-Hydroxyoctanoyl-CoA + NAD+ <=> 3-Oxooctanoyl-CoA + NADH + H+ (R04745, EC 1.1.1.35). Catalysed by 3-hydroxyacyl-CoA dehydrogenase / enoyl-CoA hydratase / 3-hydroxybutyryl-CoA epimerase: fadJ; 3-hydroxyacyl-CoA dehydrogenase / enoyl-CoA hydratase / 3-hydroxybutyryl-CoA epimerase / enoyl-CoA isomerase: fadB.
20. 3-Oxooctanoyl-CoA <=> Hexanoyl-CoA + Acetyl-CoA. Hexanoyl-CoA + Acetyl-CoA <=> CoA + 3-Oxooctanoyl-CoA (R04747, EC 2.3.1.16). Catalysed by acetyl-CoA acyltransferase: fadI, fadA.
21. Hexanoyl-CoA => trans-Hex-2-enoyl-CoA. Hexanoyl-CoA + FAD <=> trans-Hex-2-enoyl-CoA + FADH2 (R04751, EC 1.3.99.-). Catalysed by acyl-CoA dehydrogenase: fadE.
22. trans-Hex-2-enoyl-CoA <=> (S)-Hydroxyhexanoyl-CoA. (S)-Hydroxyhexanoyl-CoA <=> trans-Hex-2-enoyl-CoA + H2O (R04749, EC 4.2.1.17). Catalysed by enoyl-CoA hydratase: EcHS_A1480; 3-hydroxyacyl-CoA dehydrogenase / enoyl-CoA hydratase / 3-hydroxybutyryl-CoA epimerase: fadJ; 3-hydroxyacyl-CoA dehydrogenase / enoyl-CoA hydratase / 3-hydroxybutyryl-CoA epimerase / enoyl-CoA isomerase: fadB.
23. (S)-Hydroxyhexanoyl-CoA <=> 3-Oxohexanoyl-CoA. (S)-Hydroxyhexanoyl-CoA + NAD+ <=> 3-Oxohexanoyl-CoA + NADH + H+ (R04748, EC 1.1.1.35). Catalysed by 3-hydroxyacyl-CoA dehydrogenase / enoyl-CoA hydratase / 3-hydroxybutyryl-CoA epimerase: fadJ; 3-hydroxyacyl-CoA dehydrogenase / enoyl-CoA hydratase / 3-hydroxybutyryl-CoA epimerase / enoyl-CoA isomerase: fadB.
24. 3-Oxohexanoyl-CoA <=> Butanoyl-CoA + Acetyl-CoA. Acetyl-CoA + Butanoyl-CoA <=> CoA + 3-Oxohexanoyl-CoA (R01177, EC 2.3.1.16, 2.3.1.9). Catalysed by acetyl-CoA C-acetyltransferase: atoB (EcHS_A2365), EcHS_A2991; acetyl-CoA acyltransferase: fadI, fadA.
25. Butanoyl-CoA <=> Crotonoyl-CoA. Butanoyl-CoA + FAD <=> FADH2 + Crotonoyl-CoA (R01175, EC 1.3.99.-). Catalysed by acyl-CoA dehydrogenase: fadE.
26. Crotonoyl-CoA <=> (S)-3-Hydroxybutanoyl-CoA. (S)-3-Hydroxybutanoyl-CoA <=> Crotonoyl-CoA + H2O (R03026, EC 4.2.1.17). Catalysed by enoyl-CoA hydratase: EcHS_A1480; 3-hydroxyacyl-CoA dehydrogenase / enoyl-CoA hydratase / 3-hydroxybutyryl-CoA epimerase: fadJ; 3-hydroxyacyl-CoA dehydrogenase / enoyl-CoA hydratase / 3-hydroxybutyryl-CoA epimerase / enoyl-CoA isomerase: fadB.
27. (S)-3-Hydroxybutanoyl-CoA <=> Acetoacetyl-CoA. (S)-3-Hydroxybutanoyl-CoA + NAD+ <=> Acetoacetyl-CoA + NADH + H+ (R01975, EC 1.1.1.35). Catalysed by 3-hydroxyacyl-CoA dehydrogenase / enoyl-CoA hydratase / 3-hydroxybutyryl-CoA epimerase: fadJ; 3-hydroxyacyl-CoA dehydrogenase / enoyl-CoA hydratase / 3-hydroxybutyryl-CoA epimerase / enoyl-CoA isomerase: fadB.
28. Acetoacetyl-CoA <=> Acetyl-CoA. 2 Acetyl-CoA <=> CoA + Acetoacetyl-CoA (R00238, EC 2.3.1.16, 2.3.1.9). Catalysed by acetyl-CoA C-acetyltransferase: atoB, EcHS_A2991; acetyl-CoA acyltransferase: fadI, fadA.

Fatty acid biosynthesis, initiation (module M00082, complete in this genome):
1. Acetyl-CoA => Malonyl-CoA. ATP + Acetyl-CoA + HCO3- <=> ADP + Orthophosphate + Malonyl-CoA (R00742, EC 6.4.1.2). Catalysed by acetyl-CoA carboxylase, biotin carboxylase subunit: accC (EcHS_A3448); acetyl-CoA carboxylase carboxyl transferase subunit alpha: accA (EcHS_A0187); acetyl-CoA carboxylase carboxyl transferase subunit beta: accD (EcHS_A2467); acetyl-CoA carboxylase biotin carboxyl carrier protein: accB (EcHS_A3447).
2. Malonyl-CoA => Malonyl-[acyl-carrier protein]. Malonyl-CoA + Acyl-carrier protein <=> CoA + Malonyl-[acyl-carrier protein] (R01626, EC 2.3.1.39). Catalysed by [acyl-carrier-protein] S-malonyltransferase: fabD (EcHS_A1214).
3. From the substrate of step 1: Acetyl-CoA => Acetyl-[acyl-carrier protein]. Reaction R01624. No gene is listed for this step.
4. Acetyl-[acyl-carrier protein] + Malonyl-[acyl-carrier protein] => Acetoacetyl-[acp]. Reaction R04355 (fabB, fabF), as in step 1 of module M00083.
Alternative to steps 3-4: Acetyl-CoA + Malonyl-[acyl-carrier protein] => Acetoacetyl-[acp]. Acetyl-CoA + Malonyl-[acyl-carrier protein] <=> Acetoacetyl-[acp] + CoA + CO2 (R10707, EC 2.3.1.180). Catalysed by 3-oxoacyl-[acyl-carrier-protein] synthase III: fabH (EcHS_A1213).

Further reactions:
Hexadecanoic acid => Palmitoyl-CoA. ATP + Hexadecanoic acid + CoA <=> AMP + Palmitoyl-CoA + Diphosphate (R01280, EC 6.2.1.3). Catalysed by long-chain-fatty-acid---CoA ligase: fadD (EcHS_A1893).
Hexadecanoyl-[acp] => 3-Oxostearoyl-[acp]. Hexadecanoyl-[acp] + Malonyl-[acyl-carrier protein] <=> 3-Oxostearoyl-[acp] + Acyl-carrier protein + CO2 (R07762, EC 2.3.1.179, 2.3.1.41). Catalysed by 3-oxoacyl-[acyl-carrier-protein] synthase I: fabB; 3-oxoacyl-[acyl-carrier-protein] synthase II: fabF.
3-Oxostearoyl-[acp] => (3R)-3-Hydroxyoctadecanoyl-[acyl-carrier protein]. 3-Oxostearoyl-[acp] + NADPH + H+ <=> (3R)-3-Hydroxyoctadecanoyl-[acyl-carrier protein] + NADP+ (R07763, EC 1.1.1.100). Catalysed by 3-oxoacyl-[acyl-carrier protein] reductase: fabG.
(3R)-3-Hydroxyoctadecanoyl-[acyl-carrier protein] => (2E)-Octadecenoyl-[acp]. (3R)-3-Hydroxyoctadecanoyl-[acyl-carrier protein] <=> (2E)-Octadecenoyl-[acp] + H2O (R07764, EC 2.3.1.-, 4.2.1.-). Catalysed by 3-hydroxyacyl-[acyl-carrier-protein] dehydratase: fabZ.
(2E)-Octadecenoyl-[acp] => Octadecanoyl-[acyl-carrier protein]. (2E)-Octadecenoyl-[acp] + NADH + H+ <=> Octadecanoyl-[acyl-carrier protein] + NAD+ (R07765, EC 1.3.1.9). Catalysed by enoyl-[acyl-carrier protein] reductase I: fabI.

Modules complete in this genome:
beta-Oxidation, acyl-CoA synthesis (M00086)
Fatty acid biosynthesis, initiation (M00082)
Fatty acid biosynthesis, elongation (M00083)
beta-Oxidation (M00087)
